One subsystem of Path2Models BMID000000140762, a genome-scale metabolic model of Chlorobium phaeobacteroides (strain DSM 266): 38 reactions and 53 genes.
The model assigns no subsystems; reactions are grouped by the KEGG pathway of their KEGG reaction, so a group may be only a fragment of its pathway. Arrows are two-way because the pipeline did not curate directions.

1. Acetyl-CoA:carbon-dioxide ligase (ADP-forming), EC 6.4.1.2
   H(+) + malonyl-CoA(5-) + ADP + phosphate <-> acetyl-CoA(4-) + ATP + bicarbonate  (intracellular)
   Genes: Cpha266_0235 or Cpha266_0236 or Cpha266_0239 or Cpha266_2032

2. Pyruvate:carbon-dioxide ligase (ADP-forming), EC 6.4.1.1
   pyruvate + ATP + bicarbonate <-> H(+) + oxaloacetate + ADP + phosphate  (intracellular)
   Genes: Cpha266_1063 or Cpha266_1192 or Cpha266_1594

3. GTP:oxaloacetate carboxy-lyase (adding GTP;phosphoenolpyruvate-forming), EC 4.1.1.32
   H(+) + oxaloacetate + GTP <-> CO(2) + GDP(2-) + phosphoenolpyruvate  (intracellular)
   Genes: Cpha266_0051 or Cpha266_0559 or MetaCyc_GHX4_52_MONOMER

4. ITP:oxaloacetate carboxy-lyase (adding ITP; phosphoenolpyruvate-forming), EC 4.1.1.32, 4.1.1.49
   H(+) + CO(2) + phosphoenolpyruvate + IDP <-> ITP(3-) + oxaloacetate  (intracellular)
   Genes: Cpha266_0051 or Cpha266_0559

5. (S)-malate:NAD+ oxidoreductase, EC 1.1.1.299, 1.1.1.37, 1.1.1.38
   H(+) + NADH(2-) + oxaloacetate <-> NAD(+) + (S)-malate  (intracellular)
   Genes: Cpha266_1900 or MetaCyc_GHX4_1937_MONOMER

6. (S)-malate hydro-lyase (fumarate-forming), EC 4.2.1.2
   H2O + fumarate(2-) <-> (S)-malate  (intracellular)
   Genes: Cpha266_1185 or Cpha266_1191 or MetaCyc_GHX4_1213_MONOMER or MetaCyc_GHX4_1219_MONOMER

7. (S)-malate:NAD+ oxidoreductase (decarboxylating), EC 1.1.1.38, 1.1.1.39, 1.1.1.40, 4.1.1.3
   NAD(+) + (S)-malate <-> NADH(2-) + CO(2) + pyruvate  (intracellular)
   Genes: Cpha266_1271 or MetaCyc_GHX4_1299_MONOMER

8. phosphate:oxaloacetate carboxy-lyase (adding phosphate;phosphoenolpyruvate-forming), EC 4.1.1.31
   H(+) + oxaloacetate + phosphate <-> CO(2) + H2O + phosphoenolpyruvate  (intracellular)
   Genes: Cpha266_0559 or Cpha266_0051

9. oxaloacetate carboxy-lyase (pyruvate-forming), EC 1.1.1.38, 1.1.1.40, 4.1.1.-, 4.1.1.3
   H(+) + oxaloacetate <-> CO(2) + pyruvate  (intracellular)
   Genes: Cpha266_1594 or Cpha266_1063 or Cpha266_1192 or MetaCyc_GHX4_1624_MONOMER

10. pyruvate:thiamin diphosphate acetaldehydetransferase (decarboxylating), EC 1.2.4.1, 2.2.1.6, 4.1.1.1
   H(+) + H(+) + pyruvate + Thiamine diphosphate <-> CO(2) + 2-Hydroxyethyl-ThPP  (intracellular)
   Genes: Cpha266_0852 or Cpha266_0853 or Cpha266_0726 or Cpha266_1632

11. R03270, EC 1.2.4.1
   H(+) + [Dihydrolipoyllysine-residue acetyltransferase] S-acetyldihydrolipoyllysine + Thiamine diphosphate <-> 2-Hydroxyethyl-ThPP + Enzyme N6-(lipoyl)lysine  (intracellular)
   Genes: Cpha266_0726 or Cpha266_1632

12. enzyme N6-(dihydrolipoyl)lysine:NAD+ oxidoreductase, EC 1.8.1.4
   H(+) + NADH(2-) + Enzyme N6-(lipoyl)lysine <-> dihydrolipoylprotein + NAD(+)  (intracellular)
   Genes: Cpha266_0726 or Cpha266_1632 or Cpha266_0240 or Cpha266_0241

13. acetyl-CoA:enzyme N6-(dihydrolipoyl)lysine S-acetyltransferase, EC 2.3.1.12
   dihydrolipoylprotein + acetyl-CoA(4-) <-> CoA + [Dihydrolipoyllysine-residue acetyltransferase] S-acetyldihydrolipoyllysine  (intracellular)
   Genes: Cpha266_0726 or Cpha266_1632

14. Acetaldehyde:NAD+ oxidoreductase, EC 1.17.1.4, 1.2.1.18, 1.2.1.19, 1.2.1.21, 1.2.1.22, 1.2.1.24, 1.2.1.28, 1.2.1.3, 1.2.1.31, 1.2.1.32, 1.2.1.36, 1.2.1.39, 1.2.1.41, 1.2.1.46, 1.2.1.47, 1.2.1.48, 1.2.1.5, 1.2.1.69, 1.2.1.8, 1.5.1.12
   H2O + acetaldehyde + NAD(+) <-> 2 H(+) + NADH(2-) + acetate  (intracellular)
   Genes: Cpha266_2158 or MetaCyc_GHX4_2110_MONOMER or MetaCyc_GHX4_2199_MONOMER

15. Acetaldehyde:NADP+ oxidoreductase, EC 1.2.1.3, 1.2.1.4, 1.2.1.5
   H2O + NADP(+) + acetaldehyde <-> 2 H(+) + acetate + NADPH  (intracellular)
   Genes: Cpha266_2158

16. ATP:acetate adenylyltransferase, EC 6.2.1.1
   H(+) + acetate + ATP <-> diphosphate(3-) + acetyl AMP  (intracellular)
   Genes: Cpha266_0550

17. acetyl adenylate:CoA acetyltransferase, EC 6.2.1.1
   H(+) + AMP + acetyl-CoA(4-) <-> CoA + acetyl AMP  (intracellular)
   Genes: Cpha266_0550

18. ATP:pyruvate,phosphate phosphotransferase, EC 2.7.9.1
   pyruvate + ATP + phosphate <-> H(+) + diphosphate(3-) + AMP + phosphoenolpyruvate  (intracellular)
   Genes: Cpha266_0518 or MetaCyc_GHX4_529_MONOMER

19. ATP:pyruvate 2-O-phosphotransferase, EC 2.7.1.40
   pyruvate + ATP <-> H(+) + ADP + phosphoenolpyruvate  (intracellular)
   Genes: Cpha266_2368

20. ATP:oxaloacetate carboxy-lyase (transphosphorylating;phosphoenolpyruvate-forming), EC 4.1.1.49
   CO(2) + ADP + phosphoenolpyruvate <-> ATP + oxaloacetate  (intracellular)
   Genes: Cpha266_0051 or Cpha266_0559

21. (S)-malate:NADP+ oxidoreductase, EC 1.1.1.299, 1.1.1.82
   H(+) + oxaloacetate + NADPH <-> NADP(+) + (S)-malate  (intracellular)
   Genes: Cpha266_1900

22. (S)-Malate:NADP+ oxidoreductase(oxaloacetate-decarboxylating), EC 1.1.1.38, 1.1.1.39, 1.1.1.40, 4.1.1.3
   CO(2) + pyruvate + NADPH <-> NADP(+) + (S)-malate  (intracellular)
   Genes: MetaCyc_GHX4_1299_MONOMER

23. ATP:pyruvate,water phosphotransferase, EC 2.7.9.2
   H2O + pyruvate + ATP <-> 2 H(+) + AMP + phosphoenolpyruvate + phosphate  (intracellular)

24. Acetyl phosphate phosphohydrolase, EC 3.6.1.7
   H2O + acetyl phosphate(2-) <-> H(+) + acetate + phosphate  (intracellular)
   Genes: Cpha266_2679

25. Acetate:CoA ligase (ADP-forming), EC 6.2.1.13
   CoA + acetate + ATP <-> acetyl-CoA(4-) + ADP + phosphate  (intracellular)
   Genes: Cpha266_0550

26. acetyl-CoA:3-methyl-2-oxobutanoate C-acetyltransferase (thioester-hydrolysing, carboxymethyl-forming), EC 2.3.3.13, 4.1.3.12
   H2O + acetyl-CoA(4-) + 3-methyl-2-oxobutanoate <-> H(+) + CoA + (2S)-2-isopropylmalate(2-)  (intracellular)
   Genes: Cpha266_0846 or Cpha266_0849 or Cpha266_2478 or MetaCyc_GHX4_862_MONOMER or MetaCyc_GHX4_865_MONOMER or MetaCyc_GHX4_2520_MONOMER

27. acetyl-CoA:2-oxoglutarate C-acetyltransferase (thioester-hydrolysing, carboxymethyl forming), EC 2.3.3.14, 4.1.3.21
   H2O + 2-oxoglutarate + acetyl-CoA(4-) <-> H(+) + (2R)-homocitrate + CoA  (intracellular)
   Genes: Cpha266_1918 or MetaCyc_GHX4_1955_MONOMER

28. pyruvate:ferredoxin 2-oxidoreductase (CoA-acetylating), EC 1.2.7.-, 1.2.7.1
   H(+) + CO(2) + reduced ferredoxin + acetyl-CoA(4-) <-> CoA + oxidized ferredoxin + pyruvate  (intracellular)
   Genes: Cpha266_0571 or Cpha266_0726 or Cpha266_1632

29. (R)-Lactate:ferricytochrome-c 2-oxidoreductase, EC 1.1.2.4
   2 H(+) + pyruvate + 2 ferrocytochrome c <-> 2 ferricytochrome c + (R)-lactate  (intracellular)
   Genes: Cpha266_0816

30. (R)-S-Lactoylglutathione hydrolase, EC 3.1.2.6
   H(+) + (R)-lactate + glutathione <-> (R)-S-lactoylglutathionate(1-) + H2O  (intracellular)
   Genes: Cpha266_0179

31. (R)-Lactate:NAD+ oxidoreductase, EC 1.1.1.28
   H(+) + NADH(2-) + pyruvate <-> (R)-lactate + NAD(+)  (intracellular)
   Genes: MetaCyc_GHX4_1115_MONOMER

32. (S)-Lactate:NAD+ oxidoreductase, EC 1.1.1.27
   H(+) + NADH(2-) + pyruvate <-> (S)-lactate + NAD(+)  (intracellular)
   Genes: MetaCyc_GHX4_1937_MONOMER

33. acetaldehyde:NAD+ oxidoreductase (CoA-acetylating), EC 1.2.1.10
   H(+) + NADH(2-) + acetyl-CoA(4-) <-> CoA + acetaldehyde + NAD(+)  (intracellular)
   Genes: MetaCyc_GHX4_2110_MONOMER or MetaCyc_GHX4_2199_MONOMER

34. Acetyl-CoA:formate C-acetyltransferase, EC 1.97.1.4, 2.3.1.54
   CoA + pyruvate <-> acetyl-CoA(4-) + formate  (intracellular)
   Genes: Cpha266_0726 or Cpha266_1632

35. acetyl-CoA:phosphate acetyltransferase, EC 2.3.1.8
   CoA + acetyl phosphate(2-) <-> acetyl-CoA(4-) + phosphate  (intracellular)

36. Acetyl-CoA hydrolase, EC 3.1.2.1
   H2O + acetyl-CoA(4-) <-> H(+) + CoA + acetate  (intracellular)
   Genes: MetaCyc_GHX4_2771_MONOMER

37. ATP:acetate phosphotransferase, EC 2.7.2.1, 2.7.2.15
   acetyl phosphate(2-) + ADP <-> acetate + ATP  (intracellular)
   Genes: MetaCyc_GHX4_1928_MONOMER

38. Succinate:ubiquinone oxidoreductase, EC 1.3.5.1
   succinate(2-) + Ubiquinone <-> Ubiquinol + fumarate(2-)  (intracellular)
   Genes: Cpha266_0100 or Cpha266_0101 or Cpha266_0102 or Cpha266_0175 or Cpha266_0176 or Cpha266_0177

Subsystem: Pyruvate metabolism